Water-water cycle in Arabidopsis thaliana
Subsystem of Model Exported from COBRA Toolbox (emilpaulitz/PCM), a genome-scale metabolic model of Arabidopsis thaliana. It holds 33 reactions and 49 genes.

reaction | equation | compartment | EC | gene rule | PMID
Mehler reaction, oxygen reduction from PSI | O2, oxygen + Reduced ferredoxin + 0.0132278 prot_P49107 + 0.0597409 prot_P56766 + 0.0591982 prot_P56767 + 0.00296727 prot_P56768 + 0.00359532 prot_P56769 + 0.00648722 prot_P62090 + 0.0132659 prot_Q8LCA1 + 0.0108699 prot_Q949Q5 + 0.0109022 prot_Q9S714 + 0.0122631 prot_Q9S7N7 + 0.0160113 prot_Q9SA56 + 0.0173507 prot_Q9SHE8 + 0.0165461 prot_Q9SUI4 + 0.0094789 prot_Q9SUI5 + 0.0109633 prot_Q9SUI6 => Oxidized ferredoxin + Superoxide | chloroplast | 1.97.1.12 | psaB and psaA and psaI and psaJ and psaC and PSAD-2 and PSAO and PSAK and PSAF and PSAH2 and PSAG and PSAE-2 and PSI-P and PSAL and PSAN | -
photosystem I | Oxidized ferredoxin + Photon + Reduced plastocyanin + 0.0132278 prot_P49107 + 0.0597409 prot_P56766 + 0.0591982 prot_P56767 + 0.00296727 prot_P56768 + 0.00359532 prot_P56769 + 0.00648722 prot_P62090 + 0.0132659 prot_Q8LCA1 + 0.0108699 prot_Q949Q5 + 0.0109022 prot_Q9S714 + 0.0122631 prot_Q9S7N7 + 0.0160113 prot_Q9SA56 + 0.0173507 prot_Q9SHE8 + 0.0165461 prot_Q9SUI4 + 0.0094789 prot_Q9SUI5 + 0.0109633 prot_Q9SUI6 => Reduced ferredoxin + Oxidized plastocyanin | chloroplast | 1.97.1.12 | psaB and psaA and psaI and psaJ and psaC and PSAD-2 and PSAO and PSAK and PSAF and PSAH2 and PSAG and PSAE-2 and PSI-P and PSAL and PSAN | -
Mehler reaction, oxygen reduction from PSI | O2, oxygen + Reduced ferredoxin + 0.0132278 prot_P49107 + 0.0597409 prot_P56766 + 0.0591982 prot_P56767 + 0.00296727 prot_P56768 + 0.00359532 prot_P56769 + 0.00648722 prot_P62090 + 0.0132659 prot_Q8LCA1 + 0.0108699 prot_Q949Q5 + 0.0109022 prot_Q9S714 + 0.0122631 prot_Q9S7N7 + 0.0160113 prot_Q9SA56 + 0.0173507 prot_Q9SHE8 + 0.0165461 prot_Q9SUI4 + 0.0094789 prot_Q9SUI5 + 0.0109223 prot_Q9SUI7 => Oxidized ferredoxin + Superoxide | chloroplast | 1.97.1.12 | psaB and psaA and psaI and psaJ and psaC and PSAD-2 and PSAO and PSAK and PSAF and PSAG and PSAE-2 and PSI-P and PSAH-1 and PSAL and PSAN | -
photosystem I | Oxidized ferredoxin + Photon + Reduced plastocyanin + 0.0132278 prot_P49107 + 0.0597409 prot_P56766 + 0.0591982 prot_P56767 + 0.00296727 prot_P56768 + 0.00359532 prot_P56769 + 0.00648722 prot_P62090 + 0.0132659 prot_Q8LCA1 + 0.0108699 prot_Q949Q5 + 0.0109022 prot_Q9S714 + 0.0122631 prot_Q9S7N7 + 0.0160113 prot_Q9SA56 + 0.0173507 prot_Q9SHE8 + 0.0165461 prot_Q9SUI4 + 0.0094789 prot_Q9SUI5 + 0.0109223 prot_Q9SUI7 => Reduced ferredoxin + Oxidized plastocyanin | chloroplast | 1.97.1.12 | psaB and psaA and psaI and psaJ and psaC and PSAD-2 and PSAO and PSAK and PSAF and PSAG and PSAE-2 and PSI-P and PSAH-1 and PSAL and PSAN | -
Mehler reaction, oxygen reduction from PSI | O2, oxygen + Reduced ferredoxin + 0.0132278 prot_P49107 + 0.0597409 prot_P56766 + 0.0591982 prot_P56767 + 0.00296727 prot_P56768 + 0.00359532 prot_P56769 + 0.00648722 prot_P62090 + 0.0132659 prot_Q8LCA1 + 0.0108699 prot_Q949Q5 + 0.0122631 prot_Q9S7N7 + 0.0107429 prot_Q9S831 + 0.0160113 prot_Q9SA56 + 0.0173507 prot_Q9SHE8 + 0.0165461 prot_Q9SUI4 + 0.0094789 prot_Q9SUI5 + 0.0109633 prot_Q9SUI6 => Oxidized ferredoxin + Superoxide | chloroplast | 1.97.1.12 | psaB and psaA and psaI and psaJ and psaC and PSAD-2 and PSAO and PSAK and PSAF and PSAH2 and PSAG and PSI-P and PSAL and PSAE-1 and PSAN | -
photosystem I | Oxidized ferredoxin + Photon + Reduced plastocyanin + 0.0132278 prot_P49107 + 0.0597409 prot_P56766 + 0.0591982 prot_P56767 + 0.00296727 prot_P56768 + 0.00359532 prot_P56769 + 0.00648722 prot_P62090 + 0.0132659 prot_Q8LCA1 + 0.0108699 prot_Q949Q5 + 0.0122631 prot_Q9S7N7 + 0.0107429 prot_Q9S831 + 0.0160113 prot_Q9SA56 + 0.0173507 prot_Q9SHE8 + 0.0165461 prot_Q9SUI4 + 0.0094789 prot_Q9SUI5 + 0.0109633 prot_Q9SUI6 => Reduced ferredoxin + Oxidized plastocyanin | chloroplast | 1.97.1.12 | psaB and psaA and psaI and psaJ and psaC and PSAD-2 and PSAO and PSAK and PSAF and PSAH2 and PSAG and PSI-P and PSAL and PSAE-1 and PSAN | -
Mehler reaction, oxygen reduction from PSI | O2, oxygen + Reduced ferredoxin + 0.0132278 prot_P49107 + 0.0597409 prot_P56766 + 0.0591982 prot_P56767 + 0.00296727 prot_P56768 + 0.00359532 prot_P56769 + 0.00648722 prot_P62090 + 0.0132659 prot_Q8LCA1 + 0.0108699 prot_Q949Q5 + 0.0109022 prot_Q9S714 + 0.0162202 prot_Q9S7H1 + 0.0122631 prot_Q9S7N7 + 0.0173507 prot_Q9SHE8 + 0.0165461 prot_Q9SUI4 + 0.0094789 prot_Q9SUI5 + 0.0109633 prot_Q9SUI6 => Oxidized ferredoxin + Superoxide | chloroplast | 1.97.1.12 | psaB and psaA and psaI and psaJ and psaC and PSAO and PSAK and PSAF and PSAH2 and PSAG and PSAE-2 and PSI-P and PSAD-1 and PSAL and PSAN | -
photosystem I | Oxidized ferredoxin + Photon + Reduced plastocyanin + 0.0132278 prot_P49107 + 0.0597409 prot_P56766 + 0.0591982 prot_P56767 + 0.00296727 prot_P56768 + 0.00359532 prot_P56769 + 0.00648722 prot_P62090 + 0.0132659 prot_Q8LCA1 + 0.0108699 prot_Q949Q5 + 0.0109022 prot_Q9S714 + 0.0162202 prot_Q9S7H1 + 0.0122631 prot_Q9S7N7 + 0.0173507 prot_Q9SHE8 + 0.0165461 prot_Q9SUI4 + 0.0094789 prot_Q9SUI5 + 0.0109633 prot_Q9SUI6 => Reduced ferredoxin + Oxidized plastocyanin | chloroplast | 1.97.1.12 | psaB and psaA and psaI and psaJ and psaC and PSAO and PSAK and PSAF and PSAH2 and PSAG and PSAE-2 and PSI-P and PSAD-1 and PSAL and PSAN | -
Mehler reaction, oxygen reduction from PSI | O2, oxygen + Reduced ferredoxin + 0.0132278 prot_P49107 + 0.0597409 prot_P56766 + 0.0591982 prot_P56767 + 0.00296727 prot_P56768 + 0.00359532 prot_P56769 + 0.00648722 prot_P62090 + 0.0132659 prot_Q8LCA1 + 0.0108699 prot_Q949Q5 + 0.0122631 prot_Q9S7N7 + 0.0107429 prot_Q9S831 + 0.0160113 prot_Q9SA56 + 0.0173507 prot_Q9SHE8 + 0.0165461 prot_Q9SUI4 + 0.0094789 prot_Q9SUI5 + 0.0109223 prot_Q9SUI7 => Oxidized ferredoxin + Superoxide | chloroplast | 1.97.1.12 | psaB and psaA and psaI and psaJ and psaC and PSAD-2 and PSAO and PSAK and PSAF and PSAG and PSI-P and PSAH-1 and PSAL and PSAE-1 and PSAN | -
photosystem I | Oxidized ferredoxin + Photon + Reduced plastocyanin + 0.0132278 prot_P49107 + 0.0597409 prot_P56766 + 0.0591982 prot_P56767 + 0.00296727 prot_P56768 + 0.00359532 prot_P56769 + 0.00648722 prot_P62090 + 0.0132659 prot_Q8LCA1 + 0.0108699 prot_Q949Q5 + 0.0122631 prot_Q9S7N7 + 0.0107429 prot_Q9S831 + 0.0160113 prot_Q9SA56 + 0.0173507 prot_Q9SHE8 + 0.0165461 prot_Q9SUI4 + 0.0094789 prot_Q9SUI5 + 0.0109223 prot_Q9SUI7 => Reduced ferredoxin + Oxidized plastocyanin | chloroplast | 1.97.1.12 | psaB and psaA and psaI and psaJ and psaC and PSAD-2 and PSAO and PSAK and PSAF and PSAG and PSI-P and PSAH-1 and PSAL and PSAE-1 and PSAN | -
Mehler reaction, oxygen reduction from PSI | O2, oxygen + Reduced ferredoxin + 0.0132278 prot_P49107 + 0.0597409 prot_P56766 + 0.0591982 prot_P56767 + 0.00296727 prot_P56768 + 0.00359532 prot_P56769 + 0.00648722 prot_P62090 + 0.0132659 prot_Q8LCA1 + 0.0108699 prot_Q949Q5 + 0.0109022 prot_Q9S714 + 0.0162202 prot_Q9S7H1 + 0.0122631 prot_Q9S7N7 + 0.0173507 prot_Q9SHE8 + 0.0165461 prot_Q9SUI4 + 0.0094789 prot_Q9SUI5 + 0.0109223 prot_Q9SUI7 => Oxidized ferredoxin + Superoxide | chloroplast | 1.97.1.12 | psaB and psaA and psaI and psaJ and psaC and PSAO and PSAK and PSAF and PSAG and PSAE-2 and PSI-P and PSAH-1 and PSAD-1 and PSAL and PSAN | -
photosystem I | Oxidized ferredoxin + Photon + Reduced plastocyanin + 0.0132278 prot_P49107 + 0.0597409 prot_P56766 + 0.0591982 prot_P56767 + 0.00296727 prot_P56768 + 0.00359532 prot_P56769 + 0.00648722 prot_P62090 + 0.0132659 prot_Q8LCA1 + 0.0108699 prot_Q949Q5 + 0.0109022 prot_Q9S714 + 0.0162202 prot_Q9S7H1 + 0.0122631 prot_Q9S7N7 + 0.0173507 prot_Q9SHE8 + 0.0165461 prot_Q9SUI4 + 0.0094789 prot_Q9SUI5 + 0.0109223 prot_Q9SUI7 => Reduced ferredoxin + Oxidized plastocyanin | chloroplast | 1.97.1.12 | psaB and psaA and psaI and psaJ and psaC and PSAO and PSAK and PSAF and PSAG and PSAE-2 and PSI-P and PSAH-1 and PSAD-1 and PSAL and PSAN | -
Mehler reaction, oxygen reduction from PSI | O2, oxygen + Reduced ferredoxin + 0.0132278 prot_P49107 + 0.0597409 prot_P56766 + 0.0591982 prot_P56767 + 0.00296727 prot_P56768 + 0.00359532 prot_P56769 + 0.00648722 prot_P62090 + 0.0132659 prot_Q8LCA1 + 0.0108699 prot_Q949Q5 + 0.0162202 prot_Q9S7H1 + 0.0122631 prot_Q9S7N7 + 0.0107429 prot_Q9S831 + 0.0173507 prot_Q9SHE8 + 0.0165461 prot_Q9SUI4 + 0.0094789 prot_Q9SUI5 + 0.0109633 prot_Q9SUI6 => Oxidized ferredoxin + Superoxide | chloroplast | 1.97.1.12 | psaB and psaA and psaI and psaJ and psaC and PSAO and PSAK and PSAF and PSAH2 and PSAG and PSI-P and PSAD-1 and PSAL and PSAE-1 and PSAN | -
photosystem I | Oxidized ferredoxin + Photon + Reduced plastocyanin + 0.0132278 prot_P49107 + 0.0597409 prot_P56766 + 0.0591982 prot_P56767 + 0.00296727 prot_P56768 + 0.00359532 prot_P56769 + 0.00648722 prot_P62090 + 0.0132659 prot_Q8LCA1 + 0.0108699 prot_Q949Q5 + 0.0162202 prot_Q9S7H1 + 0.0122631 prot_Q9S7N7 + 0.0107429 prot_Q9S831 + 0.0173507 prot_Q9SHE8 + 0.0165461 prot_Q9SUI4 + 0.0094789 prot_Q9SUI5 + 0.0109633 prot_Q9SUI6 => Reduced ferredoxin + Oxidized plastocyanin | chloroplast | 1.97.1.12 | psaB and psaA and psaI and psaJ and psaC and PSAO and PSAK and PSAF and PSAH2 and PSAG and PSI-P and PSAD-1 and PSAL and PSAE-1 and PSAN | -
Mehler reaction, oxygen reduction from PSI | O2, oxygen + Reduced ferredoxin + 0.0132278 prot_P49107 + 0.0597409 prot_P56766 + 0.0591982 prot_P56767 + 0.00296727 prot_P56768 + 0.00359532 prot_P56769 + 0.00648722 prot_P62090 + 0.0132659 prot_Q8LCA1 + 0.0108699 prot_Q949Q5 + 0.0162202 prot_Q9S7H1 + 0.0122631 prot_Q9S7N7 + 0.0107429 prot_Q9S831 + 0.0173507 prot_Q9SHE8 + 0.0165461 prot_Q9SUI4 + 0.0094789 prot_Q9SUI5 + 0.0109223 prot_Q9SUI7 => Oxidized ferredoxin + Superoxide | chloroplast | 1.97.1.12 | psaB and psaA and psaI and psaJ and psaC and PSAO and PSAK and PSAF and PSAG and PSI-P and PSAH-1 and PSAD-1 and PSAL and PSAE-1 and PSAN | -
photosystem I | Oxidized ferredoxin + Photon + Reduced plastocyanin + 0.0132278 prot_P49107 + 0.0597409 prot_P56766 + 0.0591982 prot_P56767 + 0.00296727 prot_P56768 + 0.00359532 prot_P56769 + 0.00648722 prot_P62090 + 0.0132659 prot_Q8LCA1 + 0.0108699 prot_Q949Q5 + 0.0162202 prot_Q9S7H1 + 0.0122631 prot_Q9S7N7 + 0.0107429 prot_Q9S831 + 0.0173507 prot_Q9SHE8 + 0.0165461 prot_Q9SUI4 + 0.0094789 prot_Q9SUI5 + 0.0109223 prot_Q9SUI7 => Reduced ferredoxin + Oxidized plastocyanin | chloroplast | 1.97.1.12 | psaB and psaA and psaI and psaJ and psaC and PSAO and PSAK and PSAF and PSAG and PSI-P and PSAH-1 and PSAD-1 and PSAL and PSAE-1 and PSAN | -
superoxide:superoxide oxidoreductase | 2 H+, proton + 2 Superoxide + 6.17889e-05 prot_O78310 => O2, oxygen + Hydrogen peroxide | chloroplast | 1.15.1.1 | CSD2 | -
superoxide:superoxide oxidoreductase (reversible) | O2, oxygen + Hydrogen peroxide + 6.17889e-05 prot_O78310 => 2 H+, proton + 2 Superoxide | chloroplast | 1.15.1.1 | CSD2 | -
photosystem II | 2 H2O, water [chloroplast] + 4 H+, proton [chloroplast] + 4 Photon [chloroplast] + 2 Plastoquinone-9 [chloroplast] + 0.00710341 prot_O49347 [chloroplast] + 0.0053229 prot_P27202 [chloroplast] + 0.0144323 prot_P56761 [chloroplast] + 0.0204497 prot_P56777 [chloroplast] + 0.0189283 prot_P56778 [chloroplast] + 0.00342562 prot_P56779 [chloroplast] + 0.00281071 prot_P56780 [chloroplast] + 0.00150243 prot_P56781 [chloroplast] + 0.0025454 prot_P56782 [chloroplast] + 0.00239724 prot_P56790 [chloroplast] + 0.00163125 prot_P60129 [chloroplast] + 0.00139477 prot_P61839 [chloroplast] + 0.00161446 prot_P62095 [chloroplast] + 0.00152104 prot_P62100 [chloroplast] + 0.00138054 prot_P62109 [chloroplast] + 0.00172321 prot_P62113 [chloroplast] + 0.0142094 prot_P83755 [chloroplast] + 0.00499155 prot_Q39194 [chloroplast] + 0.00402447 prot_Q39195 [chloroplast] + 0.00899303 prot_Q41932 [chloroplast] + 0.0102528 prot_Q42029 [chloroplast] + 0.0127796 prot_Q9S841 [chloroplast] + 0.00431131 prot_Q9SKI3 [chloroplast] + 0.010221 prot_Q9XF91 [chloroplast] => O2, oxygen [chloroplast] + 4 H+, proton [thylakoidLumen] + 2 Plastoquinol-9 [chloroplast] | several | 1.10.3.9 | psbA and psbK and psbI and psbM and psbD and psbC and psbZ and psbJ and psbL and psbF and psbE and psbB and psbT and psbN and psbH and PSBP-1 and NPQ4 and PSBY and PSBR and PSBX and PSBW and PSBTN and PSBO2 and PSBQ-2 | -
superoxide:superoxide oxidoreductase (reversible) | O2, oxygen + Hydrogen peroxide + 8.43333e-05 prot_Q9FMX0 => 2 H+, proton + 2 Superoxide | chloroplast | 1.15.1.1 | FSD3 | -
photosystem II | 2 H2O, water [chloroplast] + 4 H+, proton [chloroplast] + 4 Photon [chloroplast] + 2 Plastoquinone-9 [chloroplast] + 0.00710341 prot_O49347 [chloroplast] + 0.0053229 prot_P27202 [chloroplast] + 0.0144323 prot_P56761 [chloroplast] + 0.0204497 prot_P56777 [chloroplast] + 0.0189283 prot_P56778 [chloroplast] + 0.00342562 prot_P56779 [chloroplast] + 0.00281071 prot_P56780 [chloroplast] + 0.00150243 prot_P56781 [chloroplast] + 0.0025454 prot_P56782 [chloroplast] + 0.00239724 prot_P56790 [chloroplast] + 0.00163125 prot_P60129 [chloroplast] + 0.00139477 prot_P61839 [chloroplast] + 0.00161446 prot_P62095 [chloroplast] + 0.00152104 prot_P62100 [chloroplast] + 0.00138054 prot_P62109 [chloroplast] + 0.00172321 prot_P62113 [chloroplast] + 0.0142094 prot_P83755 [chloroplast] + 0.00499155 prot_Q39194 [chloroplast] + 0.00402447 prot_Q39195 [chloroplast] + 0.0102528 prot_Q42029 [chloroplast] + 0.0127796 prot_Q9S841 [chloroplast] + 0.00431131 prot_Q9SKI3 [chloroplast] + 0.010221 prot_Q9XF91 [chloroplast] + 0.00870948 prot_Q9XFT3 [chloroplast] => O2, oxygen [chloroplast] + 4 H+, proton [thylakoidLumen] + 2 Plastoquinol-9 [chloroplast] | several | 1.10.3.9 | psbA and psbK and psbI and psbM and psbD and psbC and psbZ and psbJ and psbL and psbF and psbE and psbB and psbT and psbN and psbH and PSBP-1 and NPQ4 and PSBY and PSBR and PSBX and PSBW and PSBTN and PSBO2 and PSBQA | -
photosystem II | 2 H2O, water [chloroplast] + 4 H+, proton [chloroplast] + 4 Photon [chloroplast] + 2 Plastoquinone-9 [chloroplast] + 0.00710341 prot_O49347 [chloroplast] + 0.0128245 prot_P23321 [chloroplast] + 0.0053229 prot_P27202 [chloroplast] + 0.0144323 prot_P56761 [chloroplast] + 0.0204497 prot_P56777 [chloroplast] + 0.0189283 prot_P56778 [chloroplast] + 0.00342562 prot_P56779 [chloroplast] + 0.00281071 prot_P56780 [chloroplast] + 0.00150243 prot_P56781 [chloroplast] + 0.0025454 prot_P56782 [chloroplast] + 0.00239724 prot_P56790 [chloroplast] + 0.00163125 prot_P60129 [chloroplast] + 0.00139477 prot_P61839 [chloroplast] + 0.00161446 prot_P62095 [chloroplast] + 0.00152104 prot_P62100 [chloroplast] + 0.00138054 prot_P62109 [chloroplast] + 0.00172321 prot_P62113 [chloroplast] + 0.0142094 prot_P83755 [chloroplast] + 0.00499155 prot_Q39194 [chloroplast] + 0.00402447 prot_Q39195 [chloroplast] + 0.00899303 prot_Q41932 [chloroplast] + 0.0102528 prot_Q42029 [chloroplast] + 0.00431131 prot_Q9SKI3 [chloroplast] + 0.010221 prot_Q9XF91 [chloroplast] => O2, oxygen [chloroplast] + 4 H+, proton [thylakoidLumen] + 2 Plastoquinol-9 [chloroplast] | several | 1.10.3.9 | psbA and psbK and psbI and psbM and psbD and psbC and psbZ and psbJ and psbL and psbF and psbE and psbB and psbT and psbN and psbH and PSBP-1 and NPQ4 and PSBY and PSBR and PSBX and PSBW and PSBTN and PSBQ-2 and PSBO1 | -
photosystem II | 2 H2O, water [chloroplast] + 4 H+, proton [chloroplast] + 4 Photon [chloroplast] + 2 Plastoquinone-9 [chloroplast] + 0.00710341 prot_O49347 [chloroplast] + 0.0128245 prot_P23321 [chloroplast] + 0.0053229 prot_P27202 [chloroplast] + 0.0144323 prot_P56761 [chloroplast] + 0.0204497 prot_P56777 [chloroplast] + 0.0189283 prot_P56778 [chloroplast] + 0.00342562 prot_P56779 [chloroplast] + 0.00281071 prot_P56780 [chloroplast] + 0.00150243 prot_P56781 [chloroplast] + 0.0025454 prot_P56782 [chloroplast] + 0.00239724 prot_P56790 [chloroplast] + 0.00163125 prot_P60129 [chloroplast] + 0.00139477 prot_P61839 [chloroplast] + 0.00161446 prot_P62095 [chloroplast] + 0.00152104 prot_P62100 [chloroplast] + 0.00138054 prot_P62109 [chloroplast] + 0.00172321 prot_P62113 [chloroplast] + 0.0142094 prot_P83755 [chloroplast] + 0.00499155 prot_Q39194 [chloroplast] + 0.00402447 prot_Q39195 [chloroplast] + 0.0102528 prot_Q42029 [chloroplast] + 0.00431131 prot_Q9SKI3 [chloroplast] + 0.010221 prot_Q9XF91 [chloroplast] + 0.00870948 prot_Q9XFT3 [chloroplast] => O2, oxygen [chloroplast] + 4 H+, proton [thylakoidLumen] + 2 Plastoquinol-9 [chloroplast] | several | 1.10.3.9 | psbA and psbK and psbI and psbM and psbD and psbC and psbZ and psbJ and psbL and psbF and psbE and psbB and psbT and psbN and psbH and PSBP-1 and NPQ4 and PSBY and PSBR and PSBX and PSBW and PSBTN and PSBQA and PSBO1 | -
NADH:monodehydroascorbate oxidoreductase | Nicotinamide adenine dinucleotide - reduced + H+, proton + 2 Monodehydroascorbate + 0.0740306 prot_P92947 => 2 Ascorbate + Nicotinamide adenine dinucleotide | chloroplast | 1.6.5.4 | MDAR6 | -
L-ascorbate:hydrogen-peroxide oxidoreductase | Hydrogen peroxide + Ascorbate + 0.0183956 prot_Q42593 => 2 H2O, water + Dehydroascorbate | chloroplast | 1.11.1.11 | TAPX | -
(reversible) | Ascorbate + Dehydroascorbate + 0.0183956 prot_Q42593 => 2 Monodehydroascorbate | chloroplast | 1.11.1.11 | TAPX | -
rxn02280 | 2 Monodehydroascorbate + 0.483145 prot_Q42593 => Ascorbate + Dehydroascorbate | chloroplast | 1.11.1.11 | TAPX | -
L-ascorbate:hydrogen-peroxide oxidoreductase | Hydrogen peroxide + Ascorbate + 0.0161267 prot_Q42592 => 2 H2O, water + Dehydroascorbate | chloroplast | 1.11.1.11 | SAPX | -
(reversible) | Ascorbate + Dehydroascorbate + 0.0161267 prot_Q42592 => 2 Monodehydroascorbate | chloroplast | 1.11.1.11 | SAPX | -
rxn02280 | 2 Monodehydroascorbate + 0.423553 prot_Q42592 => Ascorbate + Dehydroascorbate | chloroplast | 1.11.1.11 | SAPX | -
L-ascorbate peroxidase | Hydrogen peroxide + 2 Ascorbate + 0.0183956 prot_Q42593 => 2 H2O, water + 2 Monodehydroascorbate | chloroplast | 1.11.1.11 | TAPX | -
L-ascorbate peroxidase | Hydrogen peroxide + 2 Ascorbate + 0.0161267 prot_Q42592 => 2 H2O, water + 2 Monodehydroascorbate | chloroplast | 1.11.1.11 | SAPX | -
superoxide:superoxide oxidoreductase | 2 H+, proton + 2 Superoxide + 8.43333e-05 prot_Q9FMX0 => O2, oxygen + Hydrogen peroxide | chloroplast | 1.15.1.1 | FSD3 | -